One subsystem of AA4 (Toepfer-Lab/C7-maize-syncom), a genome-scale metabolic model of an organism or community that the file does not name: 3 reactions and 3 genes.
The model file names no subsystems; reactions are grouped by the subsystem or pathway that their identifiers have in BiGG, VMH, KEGG or MetaCyc, so a group may be only a fragment of its pathway.

1. 4 acetamidobutyrate deacetylase, EC 3.5.1.63
   4 Acetamidobutanoate + H2O -> 4-Aminobutanoate + Acetate  (cytosol)

2. Amidase, EC 3.5.1.4
   Acetamide + H2O -> Acetate + Ammonium  (cytosol)
   Genes: WP_079231383.1

3. Choline dehydrogenase, EC 1.1.1.1
   Choline + NAD+ -> Betaine aldehyde + H+ + NADH  (cytosol)
   Genes: WP_049022891.1 or WP_079231299.1

Genes: WP_079231383.1, WP_049022891.1, WP_079231299.1

Subsystem: Other Amino Acid Metabolism